One subsystem of AGORA 1.03 Roseburia intestinalis L1-82, a genome-scale metabolic model of Roseburia intestinalis L1-82: 5 reactions and 20 genes.

1. b-galactosidase, EC 3.2.1.108, 3.2.1.23
   H2O + Lactose → D-Galactose + D-glucose  (cytosol)
   Genes: (536231.5.peg.1247 and 536231.5.peg.2809 and 536231.5.peg.3145 and 536231.5.peg.3275 and 536231.5.peg.761) or (536231.5.peg.2316 and 536231.5.peg.660) or 536231.5.peg.2827 or (536231.5.peg.3888 and 536231.5.peg.3889 and 536231.5.peg.3926) or 536231.5.peg.652

2. Galactokinase
   ATP + D-Galactose → ADP + (2R,3R,4S,5R,6R)-3,4,5-trihydroxy-6-(hydroxymethyl)oxan-2-yl phosphate + H+  (cytosol)
   Genes: 536231.5.peg.2807

3. Galactose-1-Phosphate Uridylyltransferase, EC 2.7.7.10, 2.7.7.64
   (2R,3R,4S,5R,6R)-3,4,5-trihydroxy-6-(hydroxymethyl)oxan-2-yl phosphate + H+ + UTP ⇌ Diphosphate + UDP-D-galactose(2-)  (cytosol)
   Genes: 536231.5.peg.2806

4. UDPglucose 4-Epimerase, EC 5.1.3.2
   UDPglucose ⇌ UDP-D-galactose(2-)  (cytosol)
   Genes: 536231.5.peg.1334 or (536231.5.peg.1348 and 536231.5.peg.1986) or 536231.5.peg.1381 or 536231.5.peg.3390 or 536231.5.peg.883

5. UDPglucose-Hexose-1-Phosphate Uridylyltransferase, EC 2.7.7.12
   (2R,3R,4S,5R,6R)-3,4,5-trihydroxy-6-(hydroxymethyl)oxan-2-yl phosphate + UDPglucose ⇌ D-Glucose 1-phosphate + UDP-D-galactose(2-)  (cytosol)

Genes: 536231.5.peg.2807, 536231.5.peg.2806, 536231.5.peg.1247, 536231.5.peg.2809, 536231.5.peg.3145, 536231.5.peg.3275, 536231.5.peg.761, 536231.5.peg.2316, 536231.5.peg.660, 536231.5.peg.2827, 536231.5.peg.3888, 536231.5.peg.3889, 536231.5.peg.3926, 536231.5.peg.652, 536231.5.peg.1334, 536231.5.peg.1348, 536231.5.peg.1986, 536231.5.peg.1381, 536231.5.peg.3390, 536231.5.peg.883

Subsystem: Galactose metabolism